# Pantothenate and CoA biosynthesis - Achromobacter sp. PD1
KEGG pathway acpd00770
Organism: Achromobacter sp. PD1 (Prokaryotes > Bacteria > Betaproteobacteria > Achromobacter)
Projected from a reference pathway through KEGG orthologs, so not all of it need apply to this organism.
Only part of this genome's gene assignments is listed here.
Class: Metabolism > Metabolism of cofactors and vitamins

[Reactions]
- Pantetheine 4'-phosphate <=> Dephospho-CoA. ATP + Pantetheine 4'-phosphate <=> Diphosphate + Dephospho-CoA (R03035, EC 2.7.7.3). Catalysed by pantetheine-phosphate adenylyltransferase: coaD (ACM1PE_23615).
- L-Aspartate => beta-Alanine. L-Aspartate <=> beta-Alanine + CO2 (R00489, EC 4.1.1.11). Catalysed by aspartate 1-decarboxylase: panD (ACM1PE_06235).
- (R)-Pantoate + beta-Alanine => Pantothenate. ATP + (R)-Pantoate + beta-Alanine <=> AMP + Diphosphate + Pantothenate (R02473, EC 6.3.2.1). Catalysed by pantoate--beta-alanine ligase: panC (ACM1PE_26135).
- Pyruvate => (S)-2-Acetolactate. (S)-2-Acetolactate + CO2 <=> 2 Pyruvate (R00226, EC 2.2.1.6). Catalysed by acetolactate synthase I/III small subunit: ilvN (ACM1PE_02025).
- (S)-2-Acetolactate => (R)-2,3-Dihydroxy-3-methylbutanoate. (R)-2,3-Dihydroxy-3-methylbutanoate + NADP+ <=> (S)-2-Acetolactate + NADPH + H+ (R04439, EC 1.1.1.86). Catalysed by ketol-acid reductoisomerase: ilvC (ACM1PE_02030).
- (R)-2,3-Dihydroxy-3-methylbutanoate => 3-Methyl-2-oxobutanoic acid. (R)-2,3-Dihydroxy-3-methylbutanoate <=> 3-Methyl-2-oxobutanoic acid + H2O (R04441, EC 4.2.1.9). Catalysed by dihydroxy-acid dehydratase: ilvD (ACM1PE_32050), ilvD (ACM1PE_33020).

[Modules complete in this genome]
- Valine/isoleucine biosynthesis, pyruvate => valine / 2-oxobutanoate => isoleucine (M00019)
